Glycine and Serine Metabolism in Enterococcus dispar ATCC 51266
Subsystem of EMBL GEMs Enterococcus dispar ATCC 51266, a genome-scale metabolic model of Enterococcus dispar ATCC 51266. It holds 7 reactions and 7 genes.
The model file names no subsystems; reactions are grouped by the subsystem or pathway that their identifiers have in BiGG, VMH, KEGG or MetaCyc, so a group may be only a fragment of its pathway.

reaction | equation | compartment | EC | gene rule | PMID
Glycerate kinase | ATP + (R)-Glycerate -> D-Glycerate 2-phosphate + ADP + H+ | cytosol | 2.7.1.31 | RK01_RS00600 | -
Phosphoglycerate dehydrogenase | 3-Phospho-D-glycerate + NAD+ -> 3-Phosphohydroxypyruvate + H+ + NADH | cytosol | 1.1.1.95 | RK01_RS07955 | -
Phosphoserine transaminase | 3-Phosphohydroxypyruvate + L-Glutamate -> 2-Oxoglutarate + O-Phospho-L-serine | cytosol | 2.6.1.52 | serC | -
Phosphoserine phosphatase (L-serine) | H2O + O-Phospho-L-serine -> Phosphate + L-Serine | cytosol | 3.1.3.3 | RK01_RS04460 | -
Glycine hydroxymethyltransferase, reversible | L-Serine + 5,6,7,8-Tetrahydrofolate <-> Glycine + H2O + 5,10-Methylenetetrahydrofolate | cytosol | 2.1.2.1 | glyA | -
Glycine C-acetyltransferase | Acetyl-CoA + Glycine <-> L-2-Amino-3-oxobutanoate + CoA | cytosol | 2.3.1.37 | - | -
L-serine deaminase | L-Serine -> Ammonium + Pyruvate | cytosol | 4.3.1.19 | sdaAA and sdaAB | -

Genes: glyA, RK01_RS00600, RK01_RS07955, serC, RK01_RS04460, sdaAA, sdaAB